# Metabolic pathways - Achromobacter sp. 77 (part 6 of 9)
KEGG pathway acho01100
Organism: Achromobacter sp. 77 (Prokaryotes > Bacteria > Betaproteobacteria > Achromobacter)
Projected from a reference pathway through KEGG orthologs, so not all of it need apply to this organism.
Only part of this genome's gene assignments is listed here.

GDP-DDmanHep biosynthesis, sedoheptulose-7P => GDP-DDmanHep (module M01028, partly present)
3) D-glycero-alpha-D-manno-Heptose 1,7-bisphosphate <=> D-glycero-alpha-D-manno-Heptose 1-phosphate. D-glycero-alpha-D-manno-Heptose 1,7-bisphosphate + H2O <=> D-glycero-alpha-D-manno-Heptose 1-phosphate + Orthophosphate (R09771, EC 3.1.3.83). Catalysed by D-glycero-D-manno-heptose 1,7-bisphosphate phosphatase: gmhB, H4P35_18160.
4) D-glycero-alpha-D-manno-Heptose 1-phosphate <=> GDP-D-glycero-alpha-D-manno-heptose. Reaction R09772.

UDP-Xyl/L-Ara biosynthesis, UDP-Glc => UDP-Xyl => UDP-L-Ala (module M00997, partly present)
1) UDP-glucose <=> UDP-glucuronate. UDP-glucose + H2O + 2 NAD+ <=> UDP-glucuronate + 2 NADH + 2 H+ (R00286, EC 1.1.1.22). Catalysed by UDPglucose 6-dehydrogenase: H4P35_01060.
2) UDP-glucuronate <=> UDP-D-xylose. UDP-glucuronate <=> UDP-D-xylose + CO2 (R01384, EC 4.1.1.35). Catalysed by UDP-glucuronate decarboxylase: H4P35_18130.
3) UDP-D-xylose <=> UDP-L-arabinose. Reaction R01473.

Dimethylsulfoniopropionate (DMSP) degradation, demethylation pathway, DMSP => methanethiol (module M00990, partly present)
1) S,S-Dimethyl-beta-propiothetin <=> 3-(Methylthio)propanoate. Reaction R10333.
2) 3-(Methylthio)propanoate <=> 3-(Methylthio)propanoyl-CoA. ATP + 3-(Methylthio)propanoate + CoA <=> AMP + Diphosphate + 3-(Methylthio)propanoyl-CoA (R10820, EC 6.2.1.44). Catalysed by 3-(methylthio)propionyl---CoA ligase: H4P35_09595.
3) 3-(Methylthio)propanoyl-CoA <=> 3-(Methylthio)acryloyl-CoA. 3-(Methylthio)propanoyl-CoA + Acceptor <=> 3-(Methylthio)acryloyl-CoA + Reduced acceptor (R11130, EC 1.3.99.41). Catalysed by 3-(methylsulfanyl)propanoyl-CoA dehydrogenase: H4P35_09590.
4) 3-(Methylthio)acryloyl-CoA <=> Methanethiol + Acetaldehyde. Reaction R10936.

Further reactions
  3-Hydroxypropionyl-CoA <=> Propenoyl-CoA. 3-Hydroxypropionyl-CoA <=> Propenoyl-CoA + H2O (R03045, EC 4.2.1.17). Catalysed by enoyl-CoA hydratase: H4P35_01805; 3-hydroxyacyl-CoA dehydrogenase / enoyl-CoA hydratase / 3-hydroxybutyryl-CoA epimerase: H4P35_17455.
  (3S)-Citramalyl-CoA <=> Acetyl-CoA + Pyruvate (R00237, EC 4.1.3.25). Catalysed by (S)-citramalyl-CoA lyase: H4P35_04025.
  2-Hydroxymuconate <=> gamma-Oxalocrotonate (R03966, EC 5.3.2.6). Catalysed by 4-oxalocrotonate tautomerase: H4P35_07365, H4P35_19400.
  2-Hydroxy-5-methyl-cis,cis-muconate <=> 2-Oxo-5-methyl-cis-muconate (R05389, EC 5.3.2.6). Catalysed by 4-oxalocrotonate tautomerase: H4P35_07365, H4P35_19400.
  3-Oxo-OPC8-CoA <=> OPC6-CoA. OPC6-CoA + Acetyl-CoA <=> CoA + 3-Oxo-OPC8-CoA (R07891, EC 2.3.1.16). Catalysed by acetyl-CoA acyltransferase: H4P35_14700, H4P35_15520, H4P35_17470.
  3-Oxo-OPC6-CoA <=> OPC4-CoA. OPC4-CoA + Acetyl-CoA <=> CoA + 3-Oxo-OPC6-CoA (R07895, EC 2.3.1.16). Catalysed by acetyl-CoA acyltransferase: H4P35_14700, H4P35_15520, H4P35_17470.
  3-Oxo-OPC4-CoA <=> (+)-7-Isojasmonic acid CoA. (+)-7-Isojasmonic acid CoA + Acetyl-CoA <=> CoA + 3-Oxo-OPC4-CoA (R07899, EC 2.3.1.16). Catalysed by acetyl-CoA acyltransferase: H4P35_14700, H4P35_15520, H4P35_17470.
  Acetoacetyl-CoA <=> (R)-3-Hydroxybutanoyl-CoA. (R)-3-Hydroxybutanoyl-CoA + NADP+ <=> Acetoacetyl-CoA + NADPH + H+ (R01977, EC 1.1.1.36). Catalysed by acetoacetyl-CoA reductase: H4P35_05415, H4P35_06540, phbB (H4P35_23240).
  2-Oxoglutarate <=> L-Glutamate. L-Glutamate + NADP+ + H2O <=> 2-Oxoglutarate + Ammonia + NADPH + H+ (R00248, EC 1.4.1.13, 1.4.1.3, 1.4.1.4). Catalysed by glutamate dehydrogenase (NAD(P)+): H4P35_11230; glutamate dehydrogenase (NADP+): gdhA (H4P35_25615); glutamate synthase (NADPH) large chain: H4P35_00945; glutamate synthase (NADPH) small chain: H4P35_00940.
  D-Erythrose 4-phosphate + Glycerone phosphate <=> Sedoheptulose 1,7-bisphosphate. Sedoheptulose 1,7-bisphosphate <=> Glycerone phosphate + D-Erythrose 4-phosphate (R01829, EC 4.1.2.13). Catalysed by fructose-bisphosphate aldolase, class II: H4P35_20275.
  5'-Methylthioadenosine <=> 5-Methylthio-D-ribose. 5'-Methylthioadenosine + H2O <=> Adenine + 5-Methylthio-D-ribose (R01401, EC 3.2.2.9). Catalysed by adenosylhomocysteine nucleosidase: H4P35_23390.
  5'-Methylthioadenosine <=> S-Methyl-5-thio-D-ribose 1-phosphate. 5'-Methylthioadenosine + Orthophosphate <=> Adenine + S-Methyl-5-thio-D-ribose 1-phosphate (R01402, EC 2.4.2.28). Catalysed by purine-nucleoside/S-methyl-5'-thioadenosine phosphorylase / adenosine deaminase: pgeF.
  4-Methylthio-2-oxobutanoic acid <=> L-Methionine. 4-Methylthio-2-oxobutanoic acid + L-Glutamate <=> L-Methionine + 2-Oxoglutarate (R07396, EC 2.6.1.57). Catalysed by aromatic-amino-acid transaminase: H4P35_15635.
  Geranylgeranyl diphosphate <=> Prephytoene diphosphate. 2 Geranylgeranyl diphosphate <=> Diphosphate + Prephytoene diphosphate (R02065, EC 2.5.1.32). Catalysed by 15-cis-phytoene synthase: hpnD (H4P35_16280).
  Prephytoene diphosphate <=> 15-cis-Phytoene. Prephytoene diphosphate <=> Diphosphate + 15-cis-Phytoene (R04218, EC 2.5.1.32). Catalysed by 15-cis-phytoene synthase: hpnD.
  trans-Anhydromevalonate 5-phosphate <=> Isopentenyl phosphate. trans-Anhydromevalonate 5-phosphate <=> Isopentenyl phosphate + CO2 (R12895, EC 4.1.1.126). Catalysed by flavin prenyltransferase: H4P35_24855.
  Phosphoenolpyruvate <=> Pyruvate. ATP + Pyruvate <=> ADP + Phosphoenolpyruvate (R00200, EC 2.7.1.40). Catalysed by pyruvate kinase: pyk (H4P35_03870).
  (5S,6S)-6-Amino-5-hydroxycyclohexa-1,3-diene-1-carboxylate <=> (1R,6S)-6-Amino-5-oxocyclohex-2-ene-1-carboxylate (R09707, EC 5.3.3.17). Catalysed by trans-2,3-dihydro-3-hydroxyanthranilate isomerase: H4P35_09230.
  5-Methylphenazine-1-carboxylate <=> Pyocyanine. 5-Methylphenazine-1-carboxylate + NADH + Oxygen <=> Pyocyanine + NAD+ + CO2 + H2O (R11346, EC 1.14.13.218). Catalysed by 5-methylphenazine-1-carboxylate 1-monooxygenase: H4P35_05310.
  5-Oxopentanoate <=> Glutarate. 5-Oxopentanoate + NAD+ + H2O <=> Glutarate + NADH + H+ (R02401, EC 1.2.1.20). Catalysed by succinate-semialdehyde dehydrogenase / glutarate-semialdehyde dehydrogenase: H4P35_13480, H4P35_17290, H4P35_26625.
  Glutaryl-CoA <=> Crotonoyl-CoA. Glutaryl-CoA + Electron-transferring flavoprotein <=> Crotonoyl-CoA + Reduced electron-transferring flavoprotein + CO2 (R02488, EC 1.3.8.6). Catalysed by glutaryl-CoA dehydrogenase: H4P35_20135.
  2-Oxoadipate <=> (R)-2-Hydroxyglutarate. 2-Oxoadipate + Oxygen <=> (R)-2-Hydroxyglutarate + CO2 (R13011, EC 1.13.11.93). Catalysed by 2-oxoadipate dioxygenase/decarboxylase: H4P35_05200.
  D-Glycerate <=> 2-Phospho-D-glycerate. D-Glycerate + ATP <=> 2-Phospho-D-glycerate + ADP (R08572, EC 2.7.1.165). Catalysed by glycerate 2-kinase: H4P35_03865.
  D-Ribulose 1-phosphate <=> Glycerone phosphate. D-Ribulose 1-phosphate <=> Glycerone phosphate + Glycolaldehyde (R12696, EC 4.1.2.17). Catalysed by L-fuculose-phosphate aldolase: H4P35_18850.
  Demethylmenaquinol <=> Menaquinol. Demethylmenaquinol + S-Adenosyl-L-methionine <=> Menaquinol + S-Adenosyl-L-homocysteine (R09736, EC 2.1.1.163). Catalysed by demethylmenaquinone methyltransferase / 2-methoxy-6-polyprenyl-1,4-benzoquinol methylase: ubiE.
  Cob(II)yrinate a,c diamide <=> Adenosyl cobyrinate a,c diamide. 2 ATP + 2 Cob(II)yrinate a,c diamide + [Reduced NADPH---hemoprotein reductase] <=> 2 Triphosphate + 2 Adenosyl cobyrinate a,c diamide + [Oxidized NADPH---hemoprotein reductase] (R12184, EC 2.5.1.17). Catalysed by cob(I)alamin adenosyltransferase: H4P35_26065.
  trans-Cinnamate <=> cis-3-(3-Carboxyethenyl)-3,5-cyclohexadiene-1,2-diol. trans-Cinnamate + Oxygen + NADH + H+ <=> cis-3-(3-Carboxyethenyl)-3,5-cyclohexadiene-1,2-diol + NAD+ (R06783, EC 1.14.12.19). Catalysed by 3-phenylpropionate/trans-cinnamate dioxygenase ferredoxin reductase component: H4P35_24250.
  trans-3-Hydroxycinnamate <=> trans-2,3-Dihydroxycinnamate. trans-3-Hydroxycinnamate + Oxygen + NADH + H+ <=> trans-2,3-Dihydroxycinnamate + H2O + NAD+ (R06787, EC 1.14.13.127). Catalysed by 3-(3-hydroxy-phenyl)propionate hydroxylase: H4P35_03825, H4P35_22860.
  Coproporphyrin III <=> Fe-coproporphyrin III. Fe-coproporphyrin III + 2 H+ <=> Coproporphyrin III + Fe2+ (R11329, EC 4.99.1.9). Catalysed by protoporphyrin/coproporphyrin ferrochelatase: H4P35_04675.
  Oxaloacetate <=> L-Aspartate. L-Aspartate + 2-Oxoglutarate <=> Oxaloacetate + L-Glutamate (R00355, EC 2.6.1.1). Catalysed by aspartate aminotransferase: H4P35_11815, H4P35_13710, H4P35_19165, H4P35_24180.
  N-Acetyl-L-citrulline <=> L-Citrulline. N-Acetyl-L-citrulline + H2O <=> Acetate + L-Citrulline (R09107, EC 3.5.1.16). Catalysed by acetylornithine deacetylase: argE.
  Anthraniloyl-CoA <=> 2-Methylquinolin-4-ol. Anthraniloyl-CoA + 2 Malonyl-CoA <=> 2-Methylquinolin-4-ol + 3 CO2 + 3 CoA (R12049, EC 2.3.1.-). Catalysed by acyl carrier protein: H4P35_09465, H4P35_09470.
  Indoleglycerol phosphate <=> Indole. Indoleglycerol phosphate <=> Indole + D-Glyceraldehyde 3-phosphate (R02340, EC 4.2.1.20). Catalysed by tryptophan synthase alpha chain: H4P35_05890; tryptophan synthase beta chain: trpB.
  Acetate <=> Acetyl-CoA. ATP + Acetate + CoA <=> AMP + Diphosphate + Acetyl-CoA (R00235, EC 6.2.1.1). Catalysed by acetyl-CoA synthetase: acs (H4P35_06155), H4P35_06295, H4P35_09710, H4P35_23565.
  L-Gulonate <=> L-Gulono-1,4-lactone. L-Gulono-1,4-lactone + H2O <=> L-Gulonate (R02933, EC 3.1.1.17). Catalysed by gluconolactonase: H4P35_13290, H4P35_13660.
  5,10-Methylenetetrahydrofolate <=> 5-Methyltetrahydrofolate. 5-Methyltetrahydrofolate + NAD+ <=> 5,10-Methylenetetrahydrofolate + NADH + H+ (R07168, EC 1.5.1.54). Catalysed by methylenetetrahydrofolate reductase (NADH): metF (H4P35_25880).
  Thiamin monophosphate <=> Thiamine. Thiamin monophosphate + H2O <=> Thiamine + Orthophosphate (R02135, EC 3.1.3.100). Catalysed by ribosome biogenesis GTPase / thiamine phosphate phosphatase: rsgA (H4P35_07165).
  2-trans,6-trans-Farnesal <=> Farnesoic acid. 2-trans,6-trans-Farnesal + NAD+ + H2O <=> Farnesoic acid + NADH + H+ (R08146, EC 1.2.1.3). Catalysed by aldehyde dehydrogenase (NAD+): H4P35_10130, H4P35_23440.
  Dethiobiotin <=> Biotin. Dethiobiotin + Sulfur donor + 2 S-Adenosyl-L-methionine + 2 e- + 2 H+ <=> Biotin + 2 L-Methionine + 2 5'-Deoxyadenosine (R01078, EC 2.8.1.6). Catalysed by biotin synthase: bioB (H4P35_20660).
  Maleamate <=> Maleic acid. Maleic acid + Ammonia <=> Maleamate + H2O (R03540, EC 3.5.1.107). Catalysed by maleamate amidohydrolase: H4P35_19050.
  L-Threonine <=> 2-Oxobutanoate. L-Threonine <=> 2-Oxobutanoate + Ammonia (R00996, EC 4.3.1.19). Catalysed by threonine dehydratase: H4P35_05055, ilvA (H4P35_13775), H4P35_18990, ilvA (H4P35_25365).
  S-Adenosyl-L-homocysteine <=> S-Ribosyl-L-homocysteine. S-Adenosyl-L-homocysteine + H2O <=> S-Ribosyl-L-homocysteine + Adenine (R00194, EC 3.2.2.9). Catalysed by adenosylhomocysteine nucleosidase: H4P35_23390.
  7,8-Dihydroneopterin 3'-triphosphate <=> 6-Pyruvoyltetrahydropterin. 7,8-Dihydroneopterin 3'-triphosphate <=> 6-Pyruvoyltetrahydropterin + Triphosphate (R04286, EC 4.2.3.12). Catalysed by 6-pyruvoyltetrahydropterin/6-carboxytetrahydropterin synthase: queD.
  L-Serine <=> O-Acetyl-L-serine. L-Serine + Acetyl-CoA <=> O-Acetyl-L-serine + CoA (R00586, EC 2.3.1.30). Catalysed by serine O-acetyltransferase: H4P35_17305.
  Ammonia <=> L-Glutamine. ATP + L-Glutamate + Ammonia <=> ADP + Orthophosphate + L-Glutamine (R00253, EC 6.3.1.2). Catalysed by glutamine synthetase: H4P35_26855.
  (2R)-3-Sulfolactate <=> 3-Sulfopyruvate. (2R)-3-Sulfolactate + NAD+ <=> 3-Sulfopyruvate + NADH + H+ (R07136, EC 1.1.1.37). Catalysed by malate dehydrogenase: H4P35_06345.
  L-Arginine <=> L-Ornithine + Urea. L-Arginine + H2O <=> L-Ornithine + Urea (R00551, EC 3.5.3.1). Catalysed by arginase: rocF (H4P35_12790).
  Propanoyl-CoA <=> Propenoyl-CoA. Electron-transferring flavoprotein + Propanoyl-CoA <=> Reduced electron-transferring flavoprotein + Propenoyl-CoA (R04432, EC 1.3.8.1). Catalysed by butyryl-CoA dehydrogenase: H4P35_12090.
  3-Oxopropanoate <=> Acetyl-CoA. 3-Oxopropanoate + CoA + NAD+ <=> Acetyl-CoA + CO2 + NADH + H+ (R00705, EC 1.2.1.18, 1.2.1.27). Catalysed by malonate-semialdehyde dehydrogenase (acetylating) / methylmalonate-semialdehyde dehydrogenase: H4P35_06120, H4P35_22010, H4P35_23040.
  3-Oxopropanoate <=> Acetyl-CoA. 3-Oxopropanoate + CoA + NADP+ <=> Acetyl-CoA + CO2 + NADPH + H+ (R00706, EC 1.2.1.18). Catalysed by malonate-semialdehyde dehydrogenase (acetylating) / methylmalonate-semialdehyde dehydrogenase: H4P35_06120, H4P35_22010, H4P35_23040.
  Acetoacetate <=> (R)-3-Hydroxybutanoate. (R)-3-Hydroxybutanoate + NAD+ <=> Acetoacetate + NADH + H+ (R01361, EC 1.1.1.30). Catalysed by 3-hydroxybutyrate dehydrogenase: H4P35_05000.
  (Z)-3-Ureidoacrylate peracid <=> (Z)-3-Peroxyaminoacrylate. (Z)-3-Ureidoacrylate peracid + H2O <=> (Z)-3-Peroxyaminoacrylate + Carbamate (R09947, EC 3.5.1.110). Catalysed by ureidoacrylate peracid hydrolase: H4P35_02820, H4P35_10475.
  L-Serine <=> Pyruvate. L-Serine <=> Pyruvate + Ammonia (R00220, EC 4.3.1.17, 4.3.1.19). Catalysed by L-serine dehydratase: H4P35_07400; threonine dehydratase: H4P35_05055, ilvA, H4P35_18990.
  3-Aminopropanal <=> beta-Alanine. 3-Aminopropanal + NAD+ + H2O <=> beta-Alanine + NADH + H+ (R00904, EC 1.2.1.3). Catalysed by aldehyde dehydrogenase (NAD+): H4P35_10130, H4P35_23440.
  L-Histidine <=> Hercynine. L-Histidine + 3 S-Adenosyl-L-methionine + H+ <=> Hercynine + 3 S-Adenosyl-L-homocysteine (R01169, EC 2.1.1.44). Catalysed by L-histidine Nalpha-methyltransferase: egtD (H4P35_07950).
  1D-myo-Inositol 3-phosphate <=> myo-Inositol. 1D-myo-Inositol 3-phosphate + H2O <=> myo-Inositol + Orthophosphate (R01187, EC 3.1.3.25). Catalysed by myo-inositol-1(or 4)-monophosphatase: H4P35_03615, H4P35_17770.
  N4-Acetylaminobutanal <=> 4-Acetamidobutanoate. N4-Acetylaminobutanal + NAD+ + H2O <=> 4-Acetamidobutanoate + NADH + H+ (R05050, EC 1.2.1.3). Catalysed by aldehyde dehydrogenase (NAD+): H4P35_10130, H4P35_23440.
  gamma-L-Glutamylputrescine <=> gamma-Glutamyl-gamma-aminobutyraldehyde. gamma-L-Glutamylputrescine + H2O + Oxygen <=> gamma-Glutamyl-gamma-aminobutyraldehyde + Ammonia + Hydrogen peroxide (R07415, EC 1.4.3.-). Catalysed by gamma-glutamylputrescine oxidase: H4P35_18770.
  (S)-Malate <=> Pyruvate + CO2. (S)-Malate + NADP+ <=> Pyruvate + CO2 + NADPH + H+ (R00216, EC 1.1.1.40). Catalysed by malate dehydrogenase (oxaloacetate-decarboxylating)(NADP+): H4P35_06415, H4P35_20460, H4P35_21185.
  1-Acyl-sn-glycerol 3-phosphate <=> Phosphatidate. Phosphatidate + CoA <=> 1-Acyl-sn-glycerol 3-phosphate + Acyl-CoA (R02241, EC 2.3.1.51). Catalysed by 1-acyl-sn-glycerol-3-phosphate acyltransferase: H4P35_02620, H4P35_03905.
  2,5-Dioxopentanoate <=> 2-Oxoglutarate. 2,5-Dioxopentanoate + NADP+ + H2O <=> 2-Oxoglutarate + NADPH + H+ (R00264, EC 1.2.1.26, 1.2.1.3). Catalysed by aldehyde dehydrogenase (NAD+): H4P35_10130, H4P35_23440; 2,5-dioxopentanoate dehydrogenase: H4P35_13675.
  Prephenate <=> 3-(4-Hydroxyphenyl)pyruvate. Prephenate + NAD+ <=> 3-(4-Hydroxyphenyl)pyruvate + CO2 + NADH + H+ (R01728, EC 1.3.1.12). Catalysed by prephenate dehydrogenase: H4P35_07010.
  Prephenate <=> L-Arogenate. Oxaloacetate + L-Arogenate <=> L-Aspartate + Prephenate (R01731, EC 2.6.1.57). Catalysed by aromatic-amino-acid transaminase: H4P35_15635.
  L-Arogenate <=> L-Phenylalanine. L-Arogenate <=> L-Phenylalanine + H2O + CO2 (R00691, EC 4.2.1.51). Catalysed by chorismate mutase / prephenate dehydratase: pheA.
  L-Glutamate 5-semialdehyde <=> L-Glutamate. L-Glutamate 5-semialdehyde + NADP+ + H2O <=> L-Glutamate + NADPH + H+ (R13148, EC 1.2.1.88). Catalysed by RHH-type transcriptional regulator, proline utilization regulon repressor / proline dehydrogenase / delta 1-pyrroline-5-carboxylate dehydrogenase: putA.
  Nitrite <=> Ammonia. Ammonia + 3 NADP+ + 2 H2O <=> Nitrite + 3 NADPH + 3 H+ (R00789, EC 1.7.1.4). Catalysed by nitrite reductase [NAD(P)H] large subunit: H4P35_20510.
  Starch <=> D-Glucose 1-phosphate. Starch + Orthophosphate <=> Amylose + D-Glucose 1-phosphate (R02111, EC 2.4.1.1). Catalysed by 4-alpha-glucanotransferase: malQ (H4P35_12995).
  D-Glucose 1-phosphate <=> D-Glucose 6-phosphate (R08639, EC 5.4.2.2). Catalysed by phosphomannomutase / phosphoglucomutase: H4P35_17320, H4P35_22950.
  D-Arginine <=> 5-Guanidino-2-oxopentanoate. D-Arginine + Acceptor + H2O <=> 5-Guanidino-2-oxopentanoate + Ammonia + Reduced acceptor (R11018, EC 1.4.99.6). Catalysed by D-arginine dehydrogenase: H4P35_05300.
  Hexadecanoic acid <=> Palmitoyl-CoA. ATP + Hexadecanoic acid + CoA <=> AMP + Palmitoyl-CoA + Diphosphate (R01280, EC 6.2.1.3). Catalysed by long-chain-fatty-acid---CoA ligase: H4P35_03610, H4P35_03980, H4P35_15525, H4P35_17485, H4P35_25680.
  Ubiquinone + NADH + H+ => Ubiquinol + NAD+. Ubiquinone + NADH + H+ + 4 H+ <=> Ubiquinol + NAD+ + 4 H+ (R11945, EC 7.1.1.2). Catalysed by NADH-quinone oxidoreductase subunit A: H4P35_05575; NADH-quinone oxidoreductase subunit B: H4P35_05580; NADH-quinone oxidoreductase subunit C: H4P35_05585; NADH-quinone oxidoreductase subunit D: H4P35_05590; NADH-quinone oxidoreductase subunit E: nuoE (H4P35_05595); NADH-quinone oxidoreductase subunit F: nuoF (H4P35_05600); NADH-quinone oxidoreductase subunit G: H4P35_05605; NADH-quinone oxidoreductase subunit H: nuoH (H4P35_05610); NADH-quinone oxidoreductase subunit I: nuoI (H4P35_05615); NADH-quinone oxidoreductase subunit J: H4P35_05620; NADH-quinone oxidoreductase subunit K: nuoK (H4P35_05625); NADH-quinone oxidoreductase subunit L: nuoL (H4P35_05630); NADH-quinone oxidoreductase subunit M: H4P35_05635; NADH-quinone oxidoreductase subunit N: nuoN (H4P35_05640).
  D-Ribose 5-phosphate <=> 5-Phospho-alpha-D-ribose 1-diphosphate. ATP + D-Ribose 5-phosphate <=> AMP + 5-Phospho-alpha-D-ribose 1-diphosphate (R01049, EC 2.7.6.1). Catalysed by ribose-phosphate pyrophosphokinase: prs (H4P35_21505), H4P35_22820.
  Salicylate <=> 2,5-Dihydroxybenzoate. Salicylate + NADH + Oxygen + H+ <=> 2,5-Dihydroxybenzoate + NAD+ + H2O (R07709, EC 1.14.13.172). Catalysed by salicylate 5-hydroxylase large subunit: H4P35_04195; salicylate 5-hydroxylase small subunit: H4P35_04190.
  Salicylate <=> 2,5-Dihydroxybenzoate. Salicylate + NADPH + Oxygen + H+ <=> 2,5-Dihydroxybenzoate + NADP+ + H2O (R07710, EC 1.14.13.172). Catalysed by salicylate 5-hydroxylase large subunit: H4P35_04195; salicylate 5-hydroxylase small subunit: H4P35_04190.
  2-Oxoadipate <=> Glutaryl-CoA. 2-Oxoadipate + CoA + NAD+ <=> Glutaryl-CoA + CO2 + NADH + H+ (R01933, EC 1.2.1.-). Catalysed by dihydrolipoyl dehydrogenase: lpdA, H4P35_12325; 2-oxoglutarate dehydrogenase E2 component (dihydrolipoamide succinyltransferase): odhB.
  6-Deoxy-6-sulfo-D-fructose <=> 6-Deoxy-6-sulfo-D-fructose 1-phosphate. ATP + 6-Deoxy-6-sulfo-D-fructose <=> ADP + 6-Deoxy-6-sulfo-D-fructose 1-phosphate (R10970, EC 2.7.1.184). Catalysed by sulfofructose kinase: H4P35_04030.
  Malonyl-[acyl-carrier protein] + Hexadecanoyl-[acp] <=> 3-Oxostearoyl-[acp]. Hexadecanoyl-[acp] + Malonyl-[acyl-carrier protein] <=> 3-Oxostearoyl-[acp] + Acyl-carrier protein + CO2 (R07762, EC 2.3.1.179, 2.3.1.41). Catalysed by 3-oxoacyl-[acyl-carrier-protein] synthase I: H4P35_09415; 3-oxoacyl-[acyl-carrier-protein] synthase II: fabF, H4P35_09400.
  3-Oxostearoyl-[acp] <=> (3R)-3-Hydroxyoctadecanoyl-[acyl-carrier protein]. 3-Oxostearoyl-[acp] + NADPH + H+ <=> (3R)-3-Hydroxyoctadecanoyl-[acyl-carrier protein] + NADP+ (R07763, EC 1.1.1.100). Catalysed by 3-oxoacyl-[acyl-carrier protein] reductase: H4P35_03565, H4P35_03715, fabG, H4P35_08245, H4P35_09940, H4P35_10120, H4P35_16265, H4P35_19110, H4P35_19725, H4P35_23435, H4P35_23705, H4P35_24545, H4P35_24655, H4P35_24750.
  (3R)-3-Hydroxyoctadecanoyl-[acyl-carrier protein] <=> (2E)-Octadecenoyl-[acp]. (3R)-3-Hydroxyoctadecanoyl-[acyl-carrier protein] <=> (2E)-Octadecenoyl-[acp] + H2O (R07764, EC 2.3.1.-, 4.2.1.-). Catalysed by 3-hydroxyacyl-[acyl-carrier-protein] dehydratase: fabZ.
  (2E)-Octadecenoyl-[acp] <=> Octadecanoyl-[acyl-carrier protein]. (2E)-Octadecenoyl-[acp] + NADH + H+ <=> Octadecanoyl-[acyl-carrier protein] + NAD+ (R07765, EC 1.3.1.9). Catalysed by enoyl-[acyl-carrier protein] reductase I: fabI; enoyl-[acyl-carrier protein] reductase II: H4P35_18440.
  Octanoic acid <=> [Lipoyl-carrier protein E2]-N6-octanoyl-L-lysine. ATP + Octanoic acid + Lipoyl-carrier protein E2 <=> [Lipoyl-carrier protein E2]-N6-octanoyl-L-lysine + AMP + Diphosphate (R12429, EC 6.3.1.20). Catalysed by lipoate---protein ligase: H4P35_11240.
  Retinol <=> Retinal. Retinol + NAD+ <=> Retinal + NADH + H+ (R02124, EC 1.1.1.1). Catalysed by S-(hydroxymethyl)glutathione dehydrogenase / alcohol dehydrogenase: H4P35_01490; alcohol dehydrogenase, propanol-preferring: H4P35_12775, H4P35_13375, adhP (H4P35_20085).
  CoA <=> Acyl-carrier protein. CoA + Apo-[acyl-carrier protein] <=> Adenosine 3',5'-bisphosphate + Acyl-carrier protein (R01625, EC 2.7.8.7). Catalysed by holo-[acyl-carrier protein] synthase: H4P35_16965.
  Acetyl-CoA <=> Malonyl-CoA. Malonyl-CoA <=> Acetyl-CoA + CO2 (R00233, EC 4.1.1.9). Catalysed by malonyl-CoA decarboxylase: H4P35_17105.
  Acetoacetyl-CoA <=> Acetoacetate. Succinyl-CoA + Acetoacetate <=> Succinate + Acetoacetyl-CoA (R00410, EC 2.8.3.5). Catalysed by 3-oxoacid CoA-transferase subunit A: H4P35_06195; 3-oxoacid CoA-transferase subunit B: H4P35_06200.
  Acetoacetyl-CoA <=> (S)-3-Hydroxybutanoyl-CoA. (S)-3-Hydroxybutanoyl-CoA + NADP+ <=> Acetoacetyl-CoA + NADPH + H+ (R01976, EC 1.1.1.157). Catalysed by 3-hydroxybutyryl-CoA dehydrogenase: H4P35_01975, H4P35_09850, H4P35_24645.
  (S)-3-Hydroxybutanoyl-CoA <=> (R)-3-Hydroxybutanoyl-CoA (R03276, EC 5.1.2.3). Catalysed by 3-hydroxyacyl-CoA dehydrogenase / enoyl-CoA hydratase / 3-hydroxybutyryl-CoA epimerase: H4P35_17455.
  (R)-3-Hydroxybutanoyl-CoA <=> Poly-beta-hydroxybutyrate. n (R)-3-Hydroxybutanoyl-CoA <=> Poly-beta-hydroxybutyrate + n CoA (R04254, EC 2.3.1.304). Catalysed by poly[(R)-3-hydroxyalkanoate] polymerase subunit PhaC: phaC (H4P35_06535), H4P35_13320.
  Poly-beta-hydroxybutyrate <=> (R)-3-((R)-3-Hydroxybutanoyloxy)butanoate. Poly-beta-hydroxybutyrate + H2O <=> Poly[(R)-3-hydroxybutanoate]x + (R)-3-((R)-3-Hydroxybutanoyloxy)butanoate (R05118, EC 3.1.1.75). Catalysed by poly(3-hydroxybutyrate) depolymerase: H4P35_05835.
  Crotonoyl-CoA <=> Butanoyl-CoA. Butanoyl-CoA + NAD+ <=> Crotonoyl-CoA + NADH + H+ (R01171, EC 1.3.1.44). Catalysed by enoyl-[acyl-carrier protein] reductase / trans-2-enoyl-CoA reductase (NAD+): H4P35_12360.
  3-Oxopropanoate <=> beta-Alanine. L-Alanine + 3-Oxopropanoate <=> Pyruvate + beta-Alanine (R00907, EC 2.6.1.18). Catalysed by beta-alanine--pyruvate transaminase: H4P35_23035.
  3-Oxopropanoate <=> beta-Alanine. beta-Alanine + 2-Oxoglutarate <=> 3-Oxopropanoate + L-Glutamate (R00908, EC 2.6.1.19). Catalysed by 4-aminobutyrate aminotransferase: H4P35_17285.
  Propanoyl-CoA <=> Propanoyl phosphate. Propanoyl-CoA + Orthophosphate <=> Propanoyl phosphate + CoA (R00921, EC 2.3.1.8). Catalysed by phosphate acetyltransferase: H4P35_11340, H4P35_20410.
  Methylmalonate <=> (R)-Methylmalonyl-CoA. Methylmalonate + CoA + ATP <=> (R)-Methylmalonyl-CoA + AMP + Diphosphate (R03383, EC 6.2.1.-). Catalysed by malonyl-CoA/methylmalonyl-CoA synthetase: H4P35_17095.
  Propanoyl-CoA <=> 2-Methylacetoacetyl-CoA. Propanoyl-CoA + Acetyl-CoA <=> CoA + 2-Methylacetoacetyl-CoA (R00927, EC 2.3.1.16). Catalysed by acetyl-CoA acyltransferase: H4P35_14700, H4P35_15520, H4P35_17470.
  Propanoyl-CoA <=> Enzyme N6-(S-propyldihydrolipoyl)lysine. Propanoyl-CoA + Enzyme N6-(dihydrolipoyl)lysine <=> CoA + Enzyme N6-(S-propyldihydrolipoyl)lysine (R10998, EC 2.3.1.168). Catalysed by 2-oxoisovalerate dehydrogenase E2 component (dihydrolipoyl transacylase): H4P35_10255.
  2,5-Dichloro-4-oxohex-2-enedioate <=> 2,5-Dichloro-carboxymethylenebut-2-en-4-olide. 2,5-Dichloro-carboxymethylenebut-2-en-4-olide + H2O <=> 2,5-Dichloro-4-oxohex-2-enedioate (R06835, EC 3.1.1.45). Catalysed by carboxymethylenebutenolidase: H4P35_07390, H4P35_20685.
  L-Glutamate <=> L-Glutamine. L-Glutamine + H2O <=> L-Glutamate + Ammonia (R00256, EC 6.3.5.5). Catalysed by carbamoyl-phosphate synthase large subunit: carB; carbamoyl-phosphate synthase small subunit: carA.
  L-Glutamate <=> D-Glutamate (R00260, EC 5.1.1.3). Catalysed by glutamate racemase: murI (H4P35_20815).
  2-Oxoglutarate <=> L-Glutamate. 2 L-Glutamate + NADP+ <=> L-Glutamine + 2-Oxoglutarate + NADPH + H+ (R00114, EC 1.4.1.13). Catalysed by glutamate synthase (NADPH) large chain: H4P35_00945; glutamate synthase (NADPH) small chain: H4P35_00940.
  L-Glutamate <=> (S)-1-Pyrroline-5-carboxylate. (S)-1-Pyrroline-5-carboxylate + NAD+ + 2 H2O <=> L-Glutamate + NADH + H+ (R00707, EC 1.2.1.88). Catalysed by RHH-type transcriptional regulator, proline utilization regulon repressor / proline dehydrogenase / delta 1-pyrroline-5-carboxylate dehydrogenase: putA.
  2-Oxoglutarate <=> L-Glutamate. L-Glutamate + NAD+ + H2O <=> 2-Oxoglutarate + Ammonia + NADH + H+ (R00243, EC 1.4.1.3). Catalysed by glutamate dehydrogenase (NAD(P)+): H4P35_11230.
  2-Hydroxy-3-oxopropanoate <=> 2-Dehydro-3-deoxy-D-glucarate. 2-Hydroxy-3-oxopropanoate + Pyruvate <=> 2-Dehydro-3-deoxy-D-glucarate (R03277, EC 4.1.2.20). Catalysed by 2-dehydro-3-deoxyglucarate aldolase: garL (H4P35_16180).
  Glyoxylate <=> Glycolate. Glycolate + NADP+ <=> Glyoxylate + NADPH + H+ (R00465, EC 1.1.1.79). Catalysed by glyoxylate/hydroxypyruvate/2-ketogluconate reductase: H4P35_24235; glyoxylate/hydroxypyruvate reductase: H4P35_00110, H4P35_03295, H4P35_10170.
  (4R)-4-Hydroxy-2-oxoglutarate <=> L-erythro-4-Hydroxyglutamate. L-erythro-4-Hydroxyglutamate + 2-Oxoglutarate <=> (4R)-4-Hydroxy-2-oxoglutarate + L-Glutamate (R05052, EC 2.6.1.1). Catalysed by aspartate aminotransferase: H4P35_11815, H4P35_13710, H4P35_19165, H4P35_24180.
  L-erythro-4-Hydroxyglutamate <=> L-1-Pyrroline-3-hydroxy-5-carboxylate. L-1-Pyrroline-3-hydroxy-5-carboxylate + NAD+ + 2 H2O <=> L-erythro-4-Hydroxyglutamate + NADH + H+ (R04444, EC 1.2.1.88). Catalysed by RHH-type transcriptional regulator, proline utilization regulon repressor / proline dehydrogenase / delta 1-pyrroline-5-carboxylate dehydrogenase: putA.
  L-erythro-4-Hydroxyglutamate <=> L-1-Pyrroline-3-hydroxy-5-carboxylate. L-1-Pyrroline-3-hydroxy-5-carboxylate + NADP+ + 2 H2O <=> L-erythro-4-Hydroxyglutamate + NADPH + H+ (R04445, EC 1.2.1.88). Catalysed by RHH-type transcriptional regulator, proline utilization regulon repressor / proline dehydrogenase / delta 1-pyrroline-5-carboxylate dehydrogenase: putA.
  L-erythro-4-Hydroxyglutamate <=> L-4-Hydroxyglutamate semialdehyde. L-erythro-4-Hydroxyglutamate + NADH + H+ <=> L-4-Hydroxyglutamate semialdehyde + NAD+ + H2O (R05051, EC 1.2.1.88). Catalysed by RHH-type transcriptional regulator, proline utilization regulon repressor / proline dehydrogenase / delta 1-pyrroline-5-carboxylate dehydrogenase: putA.
  (4R)-4-Hydroxy-2-oxoglutarate <=> L-erythro-4-Hydroxyglutamate. D-Aspartate + (4R)-4-Hydroxy-2-oxoglutarate <=> Oxaloacetate + L-erythro-4-Hydroxyglutamate (R05053, EC 2.6.1.21). Catalysed by D-alanine transaminase: H4P35_26100.
  Glyoxylate <=> Glycolate. Glycolate + Acceptor <=> Glyoxylate + Reduced acceptor (R00476, EC 1.1.99.14). Catalysed by glycolate dehydrogenase FAD-linked subunit: H4P35_07805; glycolate dehydrogenase FAD-binding subunit: glcE; glycolate dehydrogenase iron-sulfur subunit: glcF.
  L-Serine + Glyoxylate <=> Glycine + Hydroxypyruvate. L-Serine + Pyruvate <=> Hydroxypyruvate + L-Alanine (R00585, EC 2.6.1.51). Catalysed by alanine-glyoxylate transaminase / serine-glyoxylate transaminase / serine-pyruvate transaminase: H4P35_10190, H4P35_11735.
  Pyridoxine <=> Pyridoxine phosphate. ATP + Pyridoxine <=> ADP + Pyridoxine phosphate (R01909, EC 2.7.1.35). Catalysed by pyridoxine kinase: pdxK (H4P35_18835).
  Glycine <=> L-Threonine. L-Threonine <=> Glycine + Acetaldehyde (R00751, EC 4.1.2.48). Catalysed by threonine aldolase: H4P35_00045, ltaE (H4P35_06165).
  D-Threonine <=> Glycine. D-Threonine <=> Glycine + Acetaldehyde (R08195, EC 4.1.2.42). Catalysed by D-threonine aldolase: H4P35_00325.
  alpha-Aminopropiononitrile <=> Alanine. alpha-Aminopropiononitrile + 2 H2O <=> Alanine + Ammonia (R03542, EC 3.5.5.1). Catalysed by nitrilase: H4P35_04975.
